One subsystem of Lactobacillus camelliae DSM 22697 = JCM 13995 (Tjmoutinho/Lactobacillus), a genome-scale metabolic model of Lacticaseibacillus camelliae DSM 22697 = JCM 13995: 3 reactions and 3 genes.
The model file names no subsystems; reactions are grouped by the subsystem or pathway that their identifiers have in BiGG, VMH, KEGG or MetaCyc, so a group may be only a fragment of its pathway.

- L-3-Aminobutyryl-CoA <-> NH3 + H+ + Crotonyl-CoA in the cytosol. L-3-Aminobutyryl-CoA ammonia-lyase (EC 4.3.1.14), encoded by 1423730_._3_._peg_._2635.
- 2-Oxo-6-aminocaproate -> H2O + H+ + delta1-Piperideine-2-carboxylate in the cytosol. 6-Amino-2-oxohexanoate cyclation, no gene assigned.
- H2O + NADP + Lysopine <-> NADPH + Pyruvate + L-Lysine + H+ in the cytosol. N2-(D-1-carboxylethyl)-L-lysine:NADP+ oxidoreductase (L-lysine-forming) (EC 1.5.1.16), encoded by 1423730_._3_._peg_._1529 or 1423730_._3_._peg_._1530.

Genes: 1423730_._3_._peg_._2635, 1423730_._3_._peg_._1529, 1423730_._3_._peg_._1530

Subsystem: Lysine degradation